One subsystem of SRR9275402.asm1 (Gibbons-Lab/2021_microbiome_course_data), a genome-scale metabolic model of an organism or community that the file does not name: 29 reactions and 43 genes.
The model file names no subsystems; reactions are grouped by the subsystem or pathway that their identifiers have in BiGG, VMH, KEGG or MetaCyc, so a group may be only a fragment of its pathway.

reaction | equation | compartment | EC | gene rule | PMID
Alcohol dehydrogenase (ethanol, NADP) | Ethanol + NADP+ ⇌ Acetaldehyde + H+ + NADPH | cytosol | 1.1.1.1, 1.1.1.184, 1.1.1.2, 1.1.1.21, 1.1.1.71 | k141_352_19 or k141_62_67 | -
Enolase | D-Glycerate 2-phosphate ⇌ H2O + Phosphoenolpyruvate | cytosol | 4.2.1.11 | k141_390_23 | -
Pyruvate kinase | ADP + H+ + Phosphoenolpyruvate → ATP + Pyruvate | cytosol | 2.7.1.40 | k141_23_165 or k141_23_23 | -
L-lactate dehydrogenase | L-Lactate + NAD+ ⇌ H+ + NADH + Pyruvate | cytosol | 1.1.1.27 | k141_400_29 | -
Pyruvate dehydrogenase | CoA + NAD+ + Pyruvate → Acetyl-CoA + CO2 + NADH | cytosol | 1.2.1.51, 1.2.4.1, 1.8.1.4, 2.3.1.12 | k141_23_227 | -
Pyruvate-ferredoxin oxidoreductase | CoA + 2 Oxidized ferredoxin + Pyruvate → Acetyl-CoA + CO2 + 2 Reduced ferredoxin + H+ | cytosol | 1.2.7.1, 1.2.7.11 | k141_336_54 or (k141_250_111 and k141_250_112 and k141_250_114 and k141_336_54) | -
Glucose-1-phosphatase | D-Glucose 1-phosphate + H2O → D-Glucose + Phosphate | cytosol | 3.1.3.10 | k141_102_20 | -
Aldose 1-epimerase (glucose) | D-Glucose (glc__bD_c) ⇌ D-Glucose (glc__D_c) | cytosol | - | k141_250_129 | -
GalMr_2 | Alpha D-glucose ⇌ D-Glucose | cytosol | - | k141_336_39 | -
Hexokinase (D-glucose:ATP) | ATP + D-Glucose → ADP + D-Glucose 6-phosphate + H+ | cytosol | 2.7.1.1, 2.7.1.2 | k141_248_6 or k141_357_76 | -
Glucose-6-phosphate isomerase | D-Glucose 6-phosphate ⇌ D-Fructose 6-phosphate | cytosol | 5.3.1.9 | k141_248_13 | -
Fructose 6-phosphate aldolase | D-Fructose 6-phosphate ⇌ Dihydroxyacetone + Glyceraldehyde 3-phosphate | cytosol | 4.1.2 | k141_102_105 | -
Fructose-bisphosphate aldolase | D-Fructose 1,6-bisphosphate ⇌ Dihydroxyacetone phosphate + Glyceraldehyde 3-phosphate | cytosol | 4.1.2.13 | k141_214_55 or k141_372_197 | -
Triose-phosphate isomerase | Dihydroxyacetone phosphate ⇌ Glyceraldehyde 3-phosphate | cytosol | 5.3.1.1 | k141_21_8 or k141_367_9 | -
Glyceraldehyde-3-phosphate dehydrogenase | Glyceraldehyde 3-phosphate + NAD+ + Phosphate ⇌ 3-Phospho-D-glyceroyl phosphate + H+ + NADH | cytosol | 1.2.1.12, 1.2.1.59 | k141_457_50 | -
Phosphoglycerate kinase | 3-Phospho-D-glycerate + ATP ⇌ 3-Phospho-D-glyceroyl phosphate + ADP | cytosol | 2.7.2.3 | k141_21_8 | -
GD3P2 | Glyceraldehyde 3-phosphate + H2O + NADP+ → 3-Phospho-D-glycerate + 2 H+ + NADPH | cytosol | - | k141_457_31 | -
Phosphoglycerate mutase | D-Glycerate 2-phosphate ⇌ 3-Phospho-D-glycerate | cytosol | 5.4.2.1, 5.4.2.11, 5.4.2.12 | k141_176_28 or k141_247_38 or k141_372_195 or k141_372_221 | -
Glucose 6 phosphate isomerase | Beta D glucose 6 phosphate ⇌ D-Fructose 6-phosphate | cytosol | 5.3.1.9 | k141_248_13 | -
Phosphofructokinase | ATP + D-Fructose 6-phosphate → ADP + D-Fructose 1,6-bisphosphate + H+ | cytosol | 2.7.1.11 | k141_23_155 or k141_250_98 or k141_372_158 | -
Fructose-bisphosphatase | D-Fructose 1,6-bisphosphate + H2O → D-Fructose 6-phosphate + Phosphate | cytosol | 3.1.3.11 | k141_102_20 or k141_102_94 or k141_331_56 or k141_372_62 | -
Glucose-6-phosphateisomerase,glycosome | Alpha-D-glucose 6 phosphate ⇌ D-Fructose 6-phosphate | cytosol | - | k141_248_13 | -
Glycine-cleavage complex | Dihydrolipolprotein H2S2X + NAD+ → H+ + Lipoylprotein S2X + NADH | cytosol | 1.8.1.4 | k141_23_227 or (k141_138_67 and k141_225_14 and k141_23_227) | -
Glucose-1-phosphate adenylyltransferase | ATP + D-Glucose 1-phosphate + H+ → ADPglucose + Diphosphate | cytosol | 2.7.7.27 | k141_248_83 or k141_435_66 | -
Glucokinase/hexokinase (glc-A) | ATP + Alpha D-glucose → ADP + Alpha-D-glucose 6 phosphate + H+ | cytosol | - | k141_248_6 | -
Phosphoglucomutase | D-Glucose 1-phosphate ⇌ Alpha-D-glucose 6 phosphate | cytosol | 5.4.2.2, 5.4.2.5 | k141_336_37 | -
Phosphoenolpyruvate carboxykinase (GTP) | GTP + Oxaloacetate → CO2 + GDP + Phosphoenolpyruvate | cytosol | 4.1.1.32 | k141_23_98 | -
1,4-alpha-glucan branching enzyme (glycogen -> bglycogen) | Glycogen C6H10O5 → Branching glycogen | cytosol | 2.4.1.18 | k141_102_91 | -
Glycogen debranching enzyme (bglycogen -> glycogen) | Branching glycogen → Glycogen C6H10O5 | cytosol | 2.4.1.18 | k141_138_81 or k141_176_23 | -

Genes: k141_352_19, k141_62_67, k141_390_23, k141_102_105, k141_214_55, k141_372_197, k141_102_20, k141_102_94, k141_331_56, k141_372_62, k141_248_13, k141_250_129, k141_457_50, k141_23_227, k141_138_67, k141_225_14, k141_457_31, k141_102_91, k141_138_81, k141_176_23, k141_248_83, k141_435_66, k141_248_6, k141_336_39, k141_357_76, k141_400_29, k141_23_98, k141_23_155, k141_250_98, k141_372_158, k141_336_37, k141_21_8, k141_176_28, k141_247_38, k141_372_195, k141_372_221, k141_336_54, k141_250_111, k141_250_112, k141_250_114, k141_23_165, k141_23_23, k141_367_9

Subsystem: Glycolysis / Gluconeogenesis